Model Exported from COBRA Toolbox (emilpaulitz/PCM): MetaCyc:trans, trans-farnesyl diphosphate biosynthesis
Organism: an organism or community that the file does not name
7 reactions and 7 genes.

1. dimethylallyltranstransferase_d0 (DMAT_h), EC 2.5.1.1
   [PR0101] Isopentenyl_diphosphate + Dimethylallyl_diphosphate + 0.446876 prot_standard => Diphosphate, Pyrophosphate + Geranyl_diphosphate  (chloroplast)

2. (2E,6E)-farnesyl diphosphate synthase (FPPS_h_EXP_1), EC 2.5.1.10
   [PR0101] Isopentenyl_diphosphate + Geranyl_diphosphate + 18.2971 prot_G00909 => Diphosphate, Pyrophosphate + [PR010301] trans_trans-Farnesyl_diphosphate  (chloroplast)
   Genes: ATKyr_1_3G23630

3. (2E,6E)-farnesyl diphosphate synthase (FPPS_h_EXP_2), EC 2.5.1.10
   [PR0101] Isopentenyl_diphosphate + Geranyl_diphosphate + 18.233 prot_G00670 => Diphosphate, Pyrophosphate + [PR010301] trans_trans-Farnesyl_diphosphate  (chloroplast)
   Genes: ATKyr_1_3G23660

4. (2E,6E)-farnesyl diphosphate synthase (FPPS_h_EXP_3), EC 2.5.1.10
   [PR0101] Isopentenyl_diphosphate + Geranyl_diphosphate + 18.377 prot_G00749 => Diphosphate, Pyrophosphate + [PR010301] trans_trans-Farnesyl_diphosphate  (chloroplast)
   Genes: ATKyr_1_3G23680

5. (2E,6E)-farnesyl diphosphate synthase (FPPS_h_EXP_4), EC 2.5.1.10
   [PR0101] Isopentenyl_diphosphate + Geranyl_diphosphate + 18.0884 prot_G00745 => Diphosphate, Pyrophosphate + [PR010301] trans_trans-Farnesyl_diphosphate  (chloroplast)
   Genes: ATKyr_1_3G38420

6. (2E,6E)-farnesyl diphosphate synthase (FPPS_h_EXP_5), EC 2.5.1.10
   [PR0101] Isopentenyl_diphosphate + Geranyl_diphosphate + 18.4019 prot_G00921 => Diphosphate, Pyrophosphate + [PR010301] trans_trans-Farnesyl_diphosphate  (chloroplast)
   Genes: ATKyr_1_3G39060

7. (2E,6E)-farnesyl diphosphate synthase (FPPS_h_EXP_6), EC 2.5.1.10
   [PR0101] Isopentenyl_diphosphate + Geranyl_diphosphate + 16.606 prot_G00987 + 18.9711 prot_G01093 => Diphosphate, Pyrophosphate + [PR010301] trans_trans-Farnesyl_diphosphate  (chloroplast)
   Genes: ATKyr_1_4G44070 and ATKyr_1_4G45730